D-galactosamine and N-acetyl-D-galactosamine degradation in an organism or community that the file does not name
Subsystem of Leptolyngbya_sp.O-77 (paromita98/RECONSTRUCTION-OF-GENOME-SCALE-METABOLIC-MODEL), a genome-scale metabolic model of an organism or community that the file does not name. It holds 5 reactions and 2 genes.

reaction | equation | compartment | EC | gene rule | PMID
N-Acetyl-D-glucosamine-6-phosphate amidohydrolase | H2O + N-Acetyl-D-glucosamine 6-phosphate -> Acetate + D-Glucosamine phosphate | cytosol | 3.5.1.25, 3.5.1.80 | NZ_AP017367_1_4663647_4664771 | -
N-Acetyl-D-galactosamine 6-phosphate amidohydrolase | H2O + N-Acetyl-D-galactosamine 6-phosphate <-> Acetate + D-Galactosamine 6-phosphate | cytosol | 3.5.1.25, 3.5.1.80 | NZ_AP017367_1_4663647_4664771 | -
rxn11877 | H2O + D-Galactosamine 6-phosphate -> H+ + NH3 + D-Tagatose 6-phosphate | cytosol | 5.3.1.- | NZ_AP017367_1_4663647_4664771 | -
ATP:D-tagatose-6-phosphate 1-phosphotransferase | ATP + D-Tagatose 6-phosphate -> H+ + ADP + D-Tagatose 1,6-biphosphate | cytosol | 2.7.1.11 | - | -
D-tagatose 1,6-bisphosphate D-glyceraldehyde-3-phosphate-lyase (glycerone-phosphate-forming) | D-Tagatose 1,6-biphosphate <-> Glycerone-phosphate + Glyceraldehyde3-phosphate | cytosol | 4.1.2.40 | NZ_AP017367_1_730409_731248 | -

Genes: NZ_AP017367_1_730409_731248, NZ_AP017367_1_4663647_4664771